One subsystem of Gut microbiome atlas model msp_1164, a genome-scale metabolic model of [Faecalibacterium] sp. CAG:1138 (metagenomic species pangenome msp_1164): 10 reactions.
The model file names no subsystems; reactions are grouped by the subsystem or pathway that their identifiers have in BiGG, VMH, KEGG or MetaCyc, so a group may be only a fragment of its pathway.

- H2O + Dehydroepiandrosterone sulfate → Sulfate + H+ + DHA in the cytosol. 3beta-Hydroxyandrost-5-en-17-one 3-sulfate sulfohydrolase (EC 3.1.6.2), no gene assigned.
- Sulfate + Cholesterol ⇌ H2O + Cholesterol sulfate in the cytosol. Cholesterol-sulfate sulfohydrolase (EC 3.1.6.2), no gene assigned.
- Sulfate + Pregnenolone ⇌ H2O + Pregnenolone sulfate in the cytosol. Pregnenolone-sulfate sulfohydrolase (EC 3.1.6.2), no gene assigned.
- H2O + Estrone 3-sulfate → Sulfate + H+ + Estrone in the cytosol. Estrone 3-sulfate sulfohydrolase (EC 3.1.6.1), no gene assigned.
- S-Adenosyl-L-methionine + 2-Hydroxyestrone → S-Adenosyl-homocysteine + H+ + 2-Methoxyestrone in the cytosol. rxn03258 (EC 2.1.1.6), no gene assigned.
- S-Adenosyl-L-methionine + 2-OH-Estradiol → S-Adenosyl-homocysteine + H+ + 2-Methoxyestradiol-17beta in the cytosol. rxn03260 (EC 2.1.1.-), no gene assigned.
- NADH + H+ + Urocortisone → NAD + Cortolone in the cytosol. Cortolone:NAD+ oxidoreductase (EC 1.1.1.53), no gene assigned.
- NADH + H+ + Urocortisol → NAD + Cortol in the cytosol. Cortol:NAD+ oxidoreductase (EC 1.1.1.53), no gene assigned.
- NADH + H+ + 5beta-Pregnane-3alpha,21-diol-11,20-dione → NAD + 3alpha,20alpha,21-Trihydroxy-5beta-pregnane-11-one in the cytosol. 3alpha,20alpha,21-Trihydroxy-5beta-pregnane-11-one:NAD+ (EC 1.1.1.53), no gene assigned.
- NADH + H+ + 3alpha-Hydroxy-5beta-pregnane-20-one → NAD + Diol in the cytosol. Pregnanediol:NAD+ oxidoreductase (EC 1.1.1.53), no gene assigned.

Subsystem: Steroid hormone biosynthesis